Methane metabolism in Baumannia cicadellinicola subsp. Homalodisca coagulata
Subsystem of Path2Models BMID000000140541, a genome-scale metabolic model of Baumannia cicadellinicola subsp. Homalodisca coagulata. It holds 17 reactions and 22 genes.
The model assigns no subsystems; reactions are grouped by the KEGG pathway of their KEGG reaction, so a group may be only a fragment of its pathway. Arrows are two-way because the pipeline did not curate directions.

1. D-fructose-1,6-bisphosphate D-glyceraldehyde-3-phosphate-lyase (glycerone-phosphate-forming) (MNXR2184_i), EC 4.1.2.13
   D-fructofuranose 1,6-bisphosphate(4-) ⇌ D-glyceraldehyde 3-phosphate + glycerone phosphate  (intracellular)
   Genes: BCI_0646 or MetaCyc_GI6Q_646_MONOMER

2. ATP:D-fructose-6-phosphate 1-phosphotransferase (MNXR39694_i), EC 2.7.1.11
   H(+) + D-fructofuranose 1,6-bisphosphate(4-) + ADP ⇌ ATP + beta-D-fructofuranose 6-phosphate(2-)  (intracellular)
   Genes: BCI_0171 or MetaCyc_GI6Q_171_MONOMER

3. D-Fructose-1,6-bisphosphate 1-phosphohydrolase (MNXR39683_i), EC 3.1.3.11
   H2O + D-fructofuranose 1,6-bisphosphate(4-) ⇌ beta-D-fructofuranose 6-phosphate(2-) + phosphate  (intracellular)
   Genes: BCI_0171

4. 3-Phosphoserine:2-oxoglutarate aminotransferase (MNXR32268_i), EC 2.6.1.52
   2-oxoglutarate + O-phospho-L-serine ⇌ 3-phospho-hydroxypyruvate + L-glutamate  (intracellular)
   Genes: BCI_0252 or MetaCyc_GI6Q_252_MONOMER

5. 3-Phospho-D-glycerate:NAD+ 2-oxidoreductase (MNXR4184_i), EC 1.1.1.95
   H(+) + NADH(2-) + 3-phospho-hydroxypyruvate ⇌ 3-phospho-D-glycerate + NAD(+)  (intracellular)

6. 2-Phospho-D-glycerate 2,3-phosphomutase (MNXR4195_i), EC 5.4.2.1, 5.4.2.4
   3-phospho-D-glycerate ⇌ 2-phospho-D-glycerate  (intracellular)
   Genes: BCI_0251 or MetaCyc_GI6Q_251_MONOMER

7. 2-phospho-D-glycerate hydro-lyase (phosphoenolpyruvate-forming) (MNXR1898_i), EC 4.2.1.11
   H2O + phosphoenolpyruvate ⇌ 2-phospho-D-glycerate  (intracellular)
   Genes: BCI_0221 or MetaCyc_GI6Q_221_MONOMER

8. (S)-malate:NAD+ oxidoreductase (MNXR3464_i), EC 1.1.1.299, 1.1.1.37, 1.1.1.38
   H(+) + NADH(2-) + oxaloacetate ⇌ NAD(+) + (S)-malate  (intracellular)

9. acetyl-CoA:phosphate acetyltransferase (MNXR4502_i), EC 2.3.1.8
   CoA + acetyl phosphate(2-) ⇌ acetyl-CoA(4-) + phosphate  (intracellular)
   Genes: BCI_0383 or MetaCyc_GI6Q_383_MONOMER

10. pyruvate:ferredoxin 2-oxidoreductase (CoA-acetylating) (MNXR56605_i), EC 1.2.7.-, 1.2.7.1
   H(+) + CO(2) + reduced ferredoxin + acetyl-CoA(4-) ⇌ CoA + oxidized ferredoxin + pyruvate  (intracellular)
   Genes: BCI_0510 or BCI_0511 or BCI_0512 or BCI_0419

11. ATP:pyruvate,water phosphotransferase (MNXR4414_i), EC 2.7.9.2
   H2O + pyruvate + ATP ⇌ 2 H(+) + AMP + phosphoenolpyruvate + phosphate  (intracellular)
   Genes: BCI_0310

12. phosphate:oxaloacetate carboxy-lyase (adding phosphate;phosphoenolpyruvate-forming) (MNXR4381_i), EC 4.1.1.31
   H(+) + oxaloacetate + phosphate ⇌ CO(2) + H2O + phosphoenolpyruvate  (intracellular)
   Genes: BCI_0013

13. ATP:acetate phosphotransferase (MNXR390_i), EC 2.7.2.1, 2.7.2.15
   acetyl phosphate(2-) + ADP ⇌ acetate + ATP  (intracellular)
   Genes: BCI_0382 or MetaCyc_GI6Q_382_MONOMER

14. O-phospho-L-serine phosphohydrolase (MNXR4486_i), EC 3.1.3.2, 3.1.3.26, 3.1.3.3, 3.1.3.8
   H2O + O-phospho-L-serine ⇌ L-serine + phosphate  (intracellular)

15. 5,10-Methylenetetrahydrofolate:glycine hydroxymethyltransferase (MNXR2619_i), EC 2.1.2.1
   (6R)-5,10-methylenetetrahydrofolate + H2O + glycine ⇌ L-serine + (6S)-5,6,7,8-tetrahydrofolate  (intracellular)
   Genes: BCI_0004 or MetaCyc_GI6Q_4_MONOMER

16. 5,10-methylenetetrahydromethanopterin:glycine hydroxymethyltransferase (MNXR18595_i), EC 2.1.2.-, 2.1.2.1
   H2O + glycine + 5,10-methylenetetrahydromethanopterin(3-) ⇌ L-serine + 5,6,7,8-tetrahydromethanopterin(3-)  (intracellular)
   Genes: BCI_0004

17. L-Serine:glyoxylate aminotransferase (MNXR5465_i), EC 2.6.1.45
   L-serine + glyoxylate ⇌ glycine + 3-hydroxypyruvate  (intracellular)
   Genes: BCI_0004